SRR9219824.asm1 (Gibbons-Lab/2021_microbiome_course_data): Fructose and mannose metabolism
Organism: an organism or community that the file does not name
6 reactions and 4 genes.
The model file names no subsystems; reactions are grouped by the subsystem or pathway that their identifiers have in BiGG, VMH, KEGG or MetaCyc, so a group may be only a fragment of its pathway.

reaction | equation | compartment | EC | gene rule | PMID
A6PAG | ATP + D-Galactose → ADP + D-Galactose 6-phosphate + H+ | cytosol | - | - | -
A6PAG2 | ATP + Beta D-Galactose → ADP + D-Galactose 6-phosphate + H+ | cytosol | - | - | -
ABFPT2 | ATP + Beta-D-fructose → ADP + D-Fructose 6-phosphate + H+ | cytosol | - | - | -
D Fructose 1 phosphate D glyceraldehyde 3 phosphate lyase | D-Fructose 1-phosphate ⇌ Dihydroxyacetone phosphate + D-Glyceraldehyde | cytosol | 4.1.2.13 | k141_41_75 | -
Mannose 1 phosphate guanylyltransferase | GTP + H+ + D-Mannose 1-phosphate → GDP-D-mannose + Diphosphate | cytosol | 2.7.7.13 | k141_20_282 | -
D sorbitol dehydrogenase  D fructose producing | NAD+ + D-Sorbitol → D-Fructose + H+ + NADH | cytosol | 1.1.1.14, 1.1.1.15 | k141_20_382 or k141_43_173 | -